Microbial metabolism in diverse environments - Ylistrum balloti (Ballot's saucer scallop)
KEGG pathway yba01120
Organism: Ylistrum balloti (Ballot's saucer scallop) (Eukaryotes > Animals > other Protostomes > Mollusks)
Derived from the reference map by orthology, which does not show that the pathway is active here.
Only part of this genome's gene assignments is listed here.
Class: Pathway map

[Pentose phosphate pathway, non-oxidative phase, fructose-6P => ribose-5P (module M00007, complete in this genome)]
1) D-Fructose 6-phosphate + D-Glyceraldehyde 3-phosphate <=> D-Erythrose 4-phosphate + D-Xylulose 5-phosphate (R01067, EC 2.2.1.1). Catalysed by transketolase: 132558412.
2) D-Erythrose 4-phosphate + D-Fructose 6-phosphate <=> Sedoheptulose 7-phosphate + D-Glyceraldehyde 3-phosphate. Sedoheptulose 7-phosphate + D-Glyceraldehyde 3-phosphate <=> D-Erythrose 4-phosphate + D-Fructose 6-phosphate (R08575, EC 2.2.1.2). Catalysed by transaldolase: 132564481.
3) Sedoheptulose 7-phosphate + D-Glyceraldehyde 3-phosphate <=> D-Ribose 5-phosphate + D-Xylulose 5-phosphate (R01641, EC 2.2.1.1). Catalysed by transketolase: 132558412.
4) D-Xylulose 5-phosphate <=> D-Ribulose 5-phosphate. Reaction R01529.
5) D-Ribulose 5-phosphate <=> D-Ribose 5-phosphate. D-Ribose 5-phosphate <=> D-Ribulose 5-phosphate (R01056, EC 5.3.1.6). Catalysed by ribose 5-phosphate isomerase A: 132559237.

[Pentose phosphate pathway (Pentose phosphate cycle) (module M00004, partly present)]
1) beta-D-Glucose 6-phosphate <=> D-Glucono-1,5-lactone 6-phosphate. beta-D-Glucose 6-phosphate + NADP+ <=> D-Glucono-1,5-lactone 6-phosphate + NADPH + H+ (R02736, EC 1.1.1.363, 1.1.1.49). Catalysed by glucose-6-phosphate 1-dehydrogenase: 132559957. Alternatively: beta-D-Glucose 6-phosphate + NAD+ <=> D-Glucono-1,5-lactone 6-phosphate + NADH + H+ (R10907, EC 1.1.1.363). Catalysed by glucose-6-phosphate 1-dehydrogenase: 132559957.
2) D-Glucono-1,5-lactone 6-phosphate <=> 6-Phospho-D-gluconate. D-Glucono-1,5-lactone 6-phosphate + H2O <=> 6-Phospho-D-gluconate (R02035, EC 3.1.1.31). Catalysed by 6-phosphogluconolactonase: 132546037.
3) 6-Phospho-D-gluconate <=> D-Ribulose 5-phosphate. Reaction R01528 or R10221.
4) D-Ribulose 5-phosphate <=> D-Xylulose 5-phosphate. Reaction R01529.
5) From the product of step 3: D-Ribulose 5-phosphate <=> D-Ribose 5-phosphate. Reaction R01056 (132559237), as in step 5 of module M00007.
6) D-Ribose 5-phosphate + D-Xylulose 5-phosphate <=> Sedoheptulose 7-phosphate + D-Glyceraldehyde 3-phosphate. Reaction R01641 (132558412), as in step 3 of module M00007.
7) Sedoheptulose 7-phosphate + D-Glyceraldehyde 3-phosphate <=> D-Erythrose 4-phosphate + D-Fructose 6-phosphate. Reaction R08575 (132564481), as in step 2 of module M00007.
8) D-Erythrose 4-phosphate + D-Xylulose 5-phosphate <=> D-Fructose 6-phosphate + D-Glyceraldehyde 3-phosphate. Reaction R01067 (132558412), as in step 1 of module M00007.
9) D-Fructose 6-phosphate <=> alpha-D-Glucose 6-phosphate. Reaction R13199.
10) alpha-D-Glucose 6-phosphate <=> beta-D-Glucose 6-phosphate (R02739, EC 5.1.3.15). Catalysed by glucose-6-phosphate 1-epimerase: 132553028.

[Reductive pentose phosphate cycle (Calvin cycle) (module M00165, partly present)]
1) CO2 + D-Ribulose 1,5-bisphosphate <=> 3-Phospho-D-glycerate. Reaction R00024.
2) 3-Phospho-D-glycerate <=> 3-Phospho-D-glyceroyl phosphate. ATP + 3-Phospho-D-glycerate <=> ADP + 3-Phospho-D-glyceroyl phosphate (R01512, EC 2.7.2.3). Catalysed by phosphoglycerate kinase: 132562209.
3) 3-Phospho-D-glyceroyl phosphate <=> D-Glyceraldehyde 3-phosphate. D-Glyceraldehyde 3-phosphate + Orthophosphate + NAD+ <=> 3-Phospho-D-glyceroyl phosphate + NADH + H+ (R01061, EC 1.2.1.12). Catalysed by glyceraldehyde 3-phosphate dehydrogenase (phosphorylating): 132549403.
4) D-Glyceraldehyde 3-phosphate <=> Glycerone phosphate (R01015, EC 5.3.1.1). Catalysed by triosephosphate isomerase (TIM): 132564200.
5) D-Glyceraldehyde 3-phosphate + Glycerone phosphate <=> D-Fructose 1,6-bisphosphate. Reaction R01068.
6) D-Fructose 1,6-bisphosphate <=> D-Fructose 6-phosphate. D-Fructose 1,6-bisphosphate + H2O <=> D-Fructose 6-phosphate + Orthophosphate (R00762, EC 3.1.3.11). Catalysed by fructose-1,6-bisphosphatase I: 132559713.
7) D-Fructose 6-phosphate + D-Glyceraldehyde 3-phosphate <=> D-Erythrose 4-phosphate + D-Xylulose 5-phosphate. Reaction R01067 (132558412), as in step 1 of module M00007.
8) D-Erythrose 4-phosphate + Glycerone phosphate <=> Sedoheptulose 1,7-bisphosphate. Reaction R01829.
9) From the product of step 7: D-Erythrose 4-phosphate + D-Fructose 6-phosphate <=> Sedoheptulose 7-phosphate + D-Glyceraldehyde 3-phosphate. Reaction R08575 (132564481), as in step 2 of module M00007.
10) From the product of step 8: Sedoheptulose 1,7-bisphosphate <=> Sedoheptulose 7-phosphate. Reaction R01845.
11) Sedoheptulose 7-phosphate + D-Glyceraldehyde 3-phosphate <=> D-Ribose 5-phosphate + D-Xylulose 5-phosphate. Reaction R01641 (132558412), as in step 3 of module M00007.
12) D-Ribose 5-phosphate <=> D-Ribulose 5-phosphate. Reaction R01056 (132559237), as in step 5 of module M00007.
13) From the product of step 11: D-Xylulose 5-phosphate <=> D-Ribulose 5-phosphate. Reaction R01529.
14) D-Ribulose 5-phosphate <=> D-Ribulose 1,5-bisphosphate. Reaction R01523.

[Further reactions]
* Acetyl-CoA <=> Malonyl-CoA. ATP + Acetyl-CoA + HCO3- <=> ADP + Orthophosphate + Malonyl-CoA (R00742, EC 6.4.1.2). Catalysed by acetyl-CoA carboxylase / biotin carboxylase 1: 132552717.
* 3-Hydroxypropionyl-CoA <=> Propenoyl-CoA. 3-Hydroxypropionyl-CoA <=> Propenoyl-CoA + H2O (R03045, EC 4.2.1.17). Catalysed by enoyl-CoA hydratase: 132548728; enoyl-CoA hydratase / 3-hydroxyacyl-CoA dehydrogenase / 3,2-trans-enoyl-CoA isomerase: 132553631; enoyl-CoA hydratase / long-chain 3-hydroxyacyl-CoA dehydrogenase: 132543233.
* Propanoyl-CoA <=> (S)-Methylmalonyl-CoA. ATP + Propanoyl-CoA + HCO3- <=> ADP + Orthophosphate + (S)-Methylmalonyl-CoA (R01859, EC 6.4.1.3). Catalysed by propionyl-CoA carboxylase alpha subunit: 132544287; propionyl-CoA carboxylase beta subunit: 132561960.
* (R)-Methylmalonyl-CoA <=> Succinyl-CoA (R00833, EC 5.4.99.2). Catalysed by methylmalonyl-CoA mutase: 132560523.
* Succinate <=> Fumarate. Quinone + Succinate <=> Hydroquinone + Fumarate (R02164, EC 1.3.5.1). Catalysed by succinate dehydrogenase (ubiquinone) flavoprotein subunit: 132560388; succinate dehydrogenase (ubiquinone) iron-sulfur subunit: 132551295; succinate dehydrogenase (ubiquinone) cytochrome b560 subunit: 132559238; succinate dehydrogenase (ubiquinone) membrane anchor subunit: 132545314.
* Fumarate <=> (S)-Malate. (S)-Malate <=> Fumarate + H2O (R01082, EC 4.2.1.2). Catalysed by fumarate hydratase, class I: 132562403.
* Crotonoyl-CoA <=> (S)-3-Hydroxybutanoyl-CoA. (S)-3-Hydroxybutanoyl-CoA <=> Crotonoyl-CoA + H2O (R03026, EC 4.2.1.17). Catalysed by enoyl-CoA hydratase: 132548728; enoyl-CoA hydratase / 3-hydroxyacyl-CoA dehydrogenase / 3,2-trans-enoyl-CoA isomerase: 132553631; enoyl-CoA hydratase / long-chain 3-hydroxyacyl-CoA dehydrogenase: 132543233.
* (S)-3-Hydroxybutanoyl-CoA <=> Acetoacetyl-CoA. (S)-3-Hydroxybutanoyl-CoA + NAD+ <=> Acetoacetyl-CoA + NADH + H+ (R01975, EC 1.1.1.35). Catalysed by 3-hydroxyacyl-CoA dehydrogenase: 132559822; enoyl-CoA hydratase / 3-hydroxyacyl-CoA dehydrogenase / 3,2-trans-enoyl-CoA isomerase: 132553631.
* Pyruvate <=> Phosphoenolpyruvate. ATP + Pyruvate + Orthophosphate <=> AMP + Phosphoenolpyruvate + Diphosphate (R00206, EC 2.7.9.1). Catalysed by pyruvate, orthophosphate dikinase: 132564432.
* Pyruvate <=> Oxaloacetate. ATP + Pyruvate + HCO3- <=> ADP + Orthophosphate + Oxaloacetate (R00344, EC 6.4.1.1). Catalysed by pyruvate carboxylase: 132558796.
* Oxaloacetate <=> (S)-Malate. (S)-Malate + NAD+ <=> Oxaloacetate + NADH + H+ (R00342, EC 1.1.1.37). Catalysed by malate dehydrogenase: 132549061; malate dehydrogenase: 132554646.
* Citrate <=> Acetyl-CoA. ATP + Citrate + CoA <=> ADP + Orthophosphate + Acetyl-CoA + Oxaloacetate (R00352, EC 2.3.3.8). Catalysed by ATP citrate (pro-S)-lyase: 132560512.
* 2-Oxoglutarate <=> L-Glutamate. L-Glutamate + NADP+ + H2O <=> 2-Oxoglutarate + Ammonia + NADPH + H+ (R00248, EC 1.4.1.3). Catalysed by glutamate dehydrogenase (NAD(P)+): 132543860.
* Glutaryl-CoA <=> Crotonoyl-CoA. Glutaryl-CoA + Electron-transferring flavoprotein <=> Crotonoyl-CoA + Reduced electron-transferring flavoprotein + CO2 (R02488, EC 1.3.8.6). Catalysed by glutaryl-CoA dehydrogenase: 132552124.
* L-2-Aminoadipate <=> 2-Oxoadipate. L-2-Aminoadipate + 2-Oxoglutarate <=> 2-Oxoadipate + L-Glutamate (R01939, EC 2.6.1.39). Catalysed by kynurenine/2-aminoadipate aminotransferase: 132565329.
* L-Serine <=> Hydroxypyruvate. L-Serine + Glyoxylate <=> Hydroxypyruvate + Glycine (R00588, EC 2.6.1.45). Catalysed by alanine-glyoxylate transaminase / serine-glyoxylate transaminase / serine-pyruvate transaminase: 132553549.
* D-Glycerate <=> 2-Phospho-D-glycerate. D-Glycerate + ATP <=> 2-Phospho-D-glycerate + ADP (R08572, EC 2.7.1.165). Catalysed by glycerate 2-kinase: 132552593.
* 2-Phospho-D-glycerate <=> Phosphoenolpyruvate. 2-Phospho-D-glycerate <=> Phosphoenolpyruvate + H2O (R00658, EC 4.2.1.11). Catalysed by enolase 1/2/3: 132564235.
* 5-Carboxy-2-pentenoyl-CoA <=> (3S)-3-Hydroxyadipyl-CoA. 5-Carboxy-2-pentenoyl-CoA + H2O <=> (3S)-3-Hydroxyadipyl-CoA (R06942, EC 4.2.1.17). Catalysed by enoyl-CoA hydratase: 132548728; enoyl-CoA hydratase / 3-hydroxyacyl-CoA dehydrogenase / 3,2-trans-enoyl-CoA isomerase: 132553631; enoyl-CoA hydratase / long-chain 3-hydroxyacyl-CoA dehydrogenase: 132543233.
* (3S)-3-Hydroxyadipyl-CoA <=> 3-Oxoadipyl-CoA. (3S)-3-Hydroxyadipyl-CoA + NAD+ <=> 3-Oxoadipyl-CoA + NADH + H+ (R06941, EC 1.1.1.35). Catalysed by 3-hydroxyacyl-CoA dehydrogenase: 132559822; enoyl-CoA hydratase / 3-hydroxyacyl-CoA dehydrogenase / 3,2-trans-enoyl-CoA isomerase: 132553631.
* Oxaloacetate <=> L-Aspartate. L-Aspartate + 2-Oxoglutarate <=> Oxaloacetate + L-Glutamate (R00355, EC 2.6.1.1). Catalysed by aspartate aminotransferase, mitochondrial: 132552945.
* (2R)-3-Sulfolactate <=> 3-Sulfopyruvate. (2R)-3-Sulfolactate + NAD+ <=> 3-Sulfopyruvate + NADH + H+ (R07136, EC 1.1.1.37). Catalysed by malate dehydrogenase: 132549061; malate dehydrogenase: 132554646.
* 3-Oxopropanoate <=> Acetyl-CoA. 3-Oxopropanoate + CoA + NAD+ <=> Acetyl-CoA + CO2 + NADH + H+ (R00705, EC 1.2.1.18, 1.2.1.27). Catalysed by malonate-semialdehyde dehydrogenase (acetylating) / methylmalonate-semialdehyde dehydrogenase: 132560932.
* 3-Oxopropanoate <=> Acetyl-CoA. 3-Oxopropanoate + CoA + NADP+ <=> Acetyl-CoA + CO2 + NADPH + H+ (R00706, EC 1.2.1.18). Catalysed by malonate-semialdehyde dehydrogenase (acetylating) / methylmalonate-semialdehyde dehydrogenase: 132560932.
* Glycerone <=> Glycerone phosphate. ATP + Glycerone <=> ADP + Glycerone phosphate (R01011, EC 2.7.1.29). Catalysed by triose/dihydroxyacetone kinase / FAD-AMP lyase (cyclizing): 132550527.
* D-Fructose 6-phosphate <=> D-Fructose 1,6-bisphosphate. ATP + D-Fructose 6-phosphate <=> ADP + D-Fructose 1,6-bisphosphate (R00756, EC 2.7.1.11). Catalysed by 6-phosphofructokinase 1: 132546560.
* Sulfate <=> Adenylyl sulfate. ATP + Sulfate <=> Diphosphate + Adenylyl sulfate (R00529, EC 2.7.7.4). Catalysed by sulfate adenylyltransferase: 132564537.
* Sulfite <=> Hydrogen sulfide. Hydrogen sulfide + 3 NADP+ + 3 H2O <=> Sulfite + 3 NADPH + 3 H+ (R00858, EC 1.8.1.2). Catalysed by sulfite reductase (NADPH) flavoprotein alpha-component: 132554612.
* Acetaldehyde <=> Acetate. Acetaldehyde + NAD+ + H2O <=> Acetate + NADH + H+ (R00710, EC 1.2.1.3). Catalysed by aldehyde dehydrogenase (NAD+): 132545794; aldehyde dehydrogenase family 7 member A1: 132557920.
* Succinate <=> Succinyl-CoA. ITP + Succinate + CoA <=> IDP + Orthophosphate + Succinyl-CoA (R00727, EC 6.2.1.4). Catalysed by succinyl-CoA synthetase alpha subunit: 132545345.
* Fumarate + Acetoacetate <=> 4-Fumarylacetoacetate. Acetoacetate + Fumarate <=> 4-Fumarylacetoacetate + H2O (R01364, EC 3.7.1.2). Catalysed by fumarylacetoacetase: 132554828.
* Pyruvate <=> Phosphoenolpyruvate. ATP + Pyruvate <=> ADP + Phosphoenolpyruvate (R00200, EC 2.7.1.40). Catalysed by pyruvate kinase: 132556270.
* 3-Phosphonopyruvate <=> Phosphonoacetaldehyde. 3-Phosphonopyruvate <=> Phosphonoacetaldehyde + CO2 (R04053, EC 4.1.1.82). Catalysed by phosphonopyruvate decarboxylase: 132552292.
* Pyruvate <=> Acetyl-CoA. Pyruvate + CoA + NAD+ <=> Acetyl-CoA + CO2 + NADH + H+ (R00209, EC 1.2.1.104). Catalysed by pyruvate dehydrogenase E1 component subunit alpha: 132550383; pyruvate dehydrogenase E1 component subunit beta: 132561523; pyruvate dehydrogenase E2 component (dihydrolipoyllysine-residue acetyltransferase): 132561468.
* Oxaloacetate <=> Phosphoenolpyruvate. GTP + Oxaloacetate <=> GDP + Phosphoenolpyruvate + CO2 (R00431, EC 4.1.1.32). Catalysed by phosphoenolpyruvate carboxykinase (GTP): 132555025.
* Oxaloacetate <=> Phosphoenolpyruvate. ITP + Oxaloacetate <=> IDP + Phosphoenolpyruvate + CO2 (R00726, EC 4.1.1.32). Catalysed by phosphoenolpyruvate carboxykinase (GTP): 132555025.
* L-Glutamate <=> L-Glutamine. 2 L-Glutamate + NAD+ <=> L-Glutamine + 2-Oxoglutarate + NADH + H+ (R00093, EC 1.4.1.14). Catalysed by glutamate synthase (NADH): 132550388.
* L-Glutamate <=> 2-Oxoglutarate. L-Glutamate + NAD+ + H2O <=> 2-Oxoglutarate + Ammonia + NADH + H+ (R00243, EC 1.4.1.3). Catalysed by glutamate dehydrogenase (NAD(P)+): 132543860.
* L-Glutamate <=> 4-Aminobutanoate. L-Glutamate <=> 4-Aminobutanoate + CO2 (R00261, EC 4.1.1.15). Catalysed by glutamate decarboxylase: 132564535.
* 4-Aminobutanoate <=> Succinate semialdehyde. 4-Aminobutanoate + 2-Oxoglutarate <=> Succinate semialdehyde + L-Glutamate (R01648, EC 2.6.1.19). Catalysed by 4-aminobutyrate aminotransferase / (S)-3-amino-2-methylpropionate transaminase: 132543974.
* L-Glutamate <=> L-Glutamyl-tRNA(Glu). tRNA(Glu) + L-Glutamate + ATP <=> L-Glutamyl-tRNA(Glu) + Diphosphate + AMP (R05578, EC 6.1.1.17). Catalysed by bifunctional glutamyl/prolyl-tRNA synthetase: 132543513.
* Hydroxymethylbilane <=> Uroporphyrinogen III. Hydroxymethylbilane <=> Uroporphyrinogen III + H2O (R03165, EC 4.2.1.75). Catalysed by uroporphyrinogen-III synthase: 132561836.
* Uroporphyrinogen III <=> Precorrin 2. 2 S-Adenosyl-L-methionine + Uroporphyrinogen III <=> 2 S-Adenosyl-L-homocysteine + Precorrin 2 (R03194, EC 2.1.1.107). Catalysed by uroporphyrin-III C-methyltransferase: 132564154.
* D-Ribose 5-phosphate <=> 5-Phospho-alpha-D-ribose 1-diphosphate. ATP + D-Ribose 5-phosphate <=> AMP + 5-Phospho-alpha-D-ribose 1-diphosphate (R01049, EC 2.7.6.1). Catalysed by ribose-phosphate pyrophosphokinase: 132545212.
* L-2-Aminoadipate 6-semialdehyde <=> L-2-Aminoadipate. L-2-Aminoadipate 6-semialdehyde + NAD+ + H2O <=> L-2-Aminoadipate + NADH + H+ (R03102, EC 1.2.1.31). Catalysed by aldehyde dehydrogenase family 7 member A1: 132557920.
* L-2-Aminoadipate 6-semialdehyde <=> L-2-Aminoadipate. L-2-Aminoadipate 6-semialdehyde + NADP+ + H2O <=> L-2-Aminoadipate + NADPH + H+ (R03103, EC 1.2.1.31). Catalysed by aldehyde dehydrogenase family 7 member A1: 132557920.
* Homogentisate <=> 4-Maleylacetoacetate. Homogentisate + Oxygen <=> 4-Maleylacetoacetate (R02519, EC 1.13.11.5). Catalysed by homogentisate 1,2-dioxygenase: 132558868.
* 4-Maleylacetoacetate <=> 4-Fumarylacetoacetate (R03181, EC 5.2.1.2). Catalysed by maleylacetoacetate isomerase: 132554382.
* 3-Fumarylpyruvate <=> Fumarate + Pyruvate. 3-Fumarylpyruvate + H2O <=> Fumarate + Pyruvate (R01085, EC 3.7.1.5). Catalysed by acylpyruvate hydrolase: 132544905.
* S-(Hydroxymethyl)glutathione <=> S-Formylglutathione. S-(Hydroxymethyl)glutathione + NAD+ <=> S-Formylglutathione + NADH + H+ (R06983, EC 1.1.1.284). Catalysed by S-(hydroxymethyl)glutathione dehydrogenase / alcohol dehydrogenase: 132548737.
* S-Formylglutathione <=> Formate. S-Formylglutathione + H2O <=> Formate + Glutathione (R00527, EC 3.1.2.12). Catalysed by S-formylglutathione hydrolase: 132548879.
* 5-Methyltetrahydrofolate <=> 5,10-Methylenetetrahydrofolate. 5-Methyltetrahydrofolate + NADP+ <=> 5,10-Methylenetetrahydrofolate + NADPH + H+ (R01224, EC 1.5.1.53). Catalysed by methylenetetrahydrofolate reductase (NADPH): 132543017.
* D-Gluconic acid <=> 6-Phospho-D-gluconate. ATP + D-Gluconic acid <=> ADP + 6-Phospho-D-gluconate (R01737, EC 2.7.1.12). Catalysed by gluconokinase: 132562063.
* Xanthine <=> Urate. Xanthine + NAD+ + H2O <=> Urate + NADH + H+ (R02103, EC 1.17.1.4). Catalysed by xanthine dehydrogenase/oxidase: 132546252, 132555762, 132562186, 132564836.
* Urate <=> 5-Hydroxyisourate. Urate + Oxygen + H2O <=> 5-Hydroxyisourate + Hydrogen peroxide (R02106, EC 1.7.3.3). Catalysed by urate oxidase: 132551080.
* 5-Hydroxyisourate <=> 5-Hydroxy-2-oxo-4-ureido-2,5-dihydro-1H-imidazole-5-carboxylate. 5-Hydroxyisourate + H2O <=> 5-Hydroxy-2-oxo-4-ureido-2,5-dihydro-1H-imidazole-5-carboxylate (R06601, EC 3.5.2.17). Catalysed by 5-hydroxyisourate hydrolase: 132544754.
* (S)-Allantoin <=> Allantoate. (S)-Allantoin + H2O <=> Allantoate (R02425, EC 3.5.2.5). Catalysed by allantoinase: 132562409.
* Allantoate <=> (S)-Ureidoglycolate + Urea. Allantoate + H2O <=> (S)-Ureidoglycolate + Urea (R02422, EC 3.5.3.4). Catalysed by allantoicase: 132545908.
* Urea <=> HCO3- + Ammonia. Urea + 2 H2O <=> HCO3- + 2 Ammonia (R13420, EC 3.5.1.5). Catalysed by urease: 132557691.
* 1,3,7-Trimethyluric acid <=> 3,6,8-Trimethylallantoin. 1,3,7-Trimethyluric acid + Oxygen + 2 H2O <=> 3,6,8-Trimethylallantoin + CO2 + Hydrogen peroxide (R07981, EC 1.7.3.3). Catalysed by urate oxidase: 132551080.
* Acrylic acid <=> Acrylamide. Acrylic acid + Ammonia <=> Acrylamide + H2O (R05551, EC 3.5.1.4). Catalysed by amidase: 132560706.
* 3'-Phosphoadenylyl sulfate <=> Adenylyl sulfate. 3'-Phosphoadenylyl sulfate + H2O <=> Adenylyl sulfate + Orthophosphate (R00508, EC 3.1.3.7). Catalysed by 3'(2'), 5'-bisphosphate nucleotidase: 132560946; Golgi-resident PAP phosphatase: 132556723.
* Sulfite <=> Sulfate. Sulfite + Oxygen + H2O <=> Sulfate + Hydrogen peroxide (R00533, EC 1.8.3.1). Catalysed by sulfite oxidase: 132557090.
* Hydrogen sulfide <=> S-Sulfanylglutathione. Hydrogen sulfide + Glutathione + Quinone <=> S-Sulfanylglutathione + Hydroquinone (R11929, EC 1.8.5.8). Catalysed by eukaryotic sulfide quinone oxidoreductase: 132550865.
* S-Sulfanylglutathione <=> Sulfite. S-Sulfanylglutathione + Oxygen + H2O <=> Glutathione + Sulfite (R08678, EC 1.13.11.18). Catalysed by sulfur dioxygenase: 132547579.
* Methanethiol <=> Hydrogen sulfide. Methanethiol + Oxygen + H2O <=> Hydrogen sulfide + Formaldehyde + Hydrogen peroxide (R01851, EC 1.8.3.4). Catalysed by methanethiol oxidase: 132553812.
* Nitric oxide <=> Nitrous oxide. 2 Nitric oxide + NADH + H+ <=> Nitrous oxide + NAD+ + H2O (R02492, EC 1.7.1.14). Catalysed by fungal nitric oxide reductase: 132564660.
* Nitric oxide <=> Nitrous oxide. 2 Nitric oxide + NADPH + H+ <=> Nitrous oxide + NADP+ + H2O (R09446, EC 1.7.1.14). Catalysed by fungal nitric oxide reductase: 132564660.
* Nitric oxide <=> Nitrous oxide. Nitric oxide + Azide <=> Nitrous oxide + Nitrogen (R09808, EC 1.7.1.14). Catalysed by fungal nitric oxide reductase: 132564660.
* Nitric oxide <=> Nitrous oxide. Nitric oxide + Ammonia <=> Nitrous oxide + H2O (R09809, EC 1.7.1.14). Catalysed by fungal nitric oxide reductase: 132564660.
* D-Glucose 1-phosphate <=> UDP-glucose. UTP + D-Glucose 1-phosphate <=> Diphosphate + UDP-glucose (R00289, EC 2.7.7.9). Catalysed by UTP--glucose-1-phosphate uridylyltransferase: 132549056.
* UDP-glucose <=> UDP-glucuronate. UDP-glucose + H2O + 2 NAD+ <=> UDP-glucuronate + 2 NADH + 2 H+ (R00286, EC 1.1.1.22). Catalysed by UDPglucose 6-dehydrogenase: 132550171.
* O-Phospho-L-serine <=> L-Serine. O-Phospho-L-serine + H2O <=> L-Serine + Orthophosphate (R00582, EC 3.1.3.3). Catalysed by phosphoserine phosphatase: 132543469.
* Ethanol <=> Acetaldehyde. Ethanol + NADP+ <=> Acetaldehyde + NADPH + H+ (R00746, EC 1.1.1.2). Catalysed by alcohol dehydrogenase (NADP+): 132552774.
* Ethanol <=> Acetaldehyde. Ethanol + NAD+ <=> Acetaldehyde + NADH + H+ (R00754, EC 1.1.1.1). Catalysed by S-(hydroxymethyl)glutathione dehydrogenase / alcohol dehydrogenase: 132548737.
* D-Fructose <=> D-Fructose 1-phosphate. ATP + D-Fructose <=> ADP + D-Fructose 1-phosphate (R00866, EC 2.7.1.3). Catalysed by ketohexokinase: 132545029.
* beta-D-Glucose <=> beta-D-Glucose 6-phosphate. ATP + beta-D-Glucose <=> ADP + beta-D-Glucose 6-phosphate (R01600, EC 2.7.1.1). Catalysed by hexokinase: 132559079.
* beta-D-Glucose <=> beta-D-Glucose 6-phosphate. beta-D-Glucose + ADP <=> beta-D-Glucose 6-phosphate + AMP (R09086, EC 2.7.1.147). Catalysed by ADP-dependent glucokinase: 132551158.
* alpha-D-Glucose <=> alpha-D-Glucose 6-phosphate. ATP + alpha-D-Glucose <=> ADP + alpha-D-Glucose 6-phosphate (R01786, EC 2.7.1.1). Catalysed by hexokinase: 132559079.
* alpha-D-Glucose <=> alpha-D-Glucose 6-phosphate. alpha-D-Glucose + ADP <=> alpha-D-Glucose 6-phosphate + AMP (R09085, EC 2.7.1.147). Catalysed by ADP-dependent glucokinase: 132551158.
* D-Glucose 1-phosphate <=> alpha-D-Glucose 6-phosphate (R00959, EC 5.4.2.2). Catalysed by phosphoglucomutase: 132552481; phosphoglucomutase / phosphopentomutase: 132558289.
* Butanoyl-CoA <=> Crotonoyl-CoA. Butanoyl-CoA + NAD+ <=> Crotonoyl-CoA + NADH + H+ (R01171, EC 1.3.1.44). Catalysed by enoyl-[acyl-carrier protein] reductase / trans-2-enoyl-CoA reductase (NAD+): 132564678.
* Butanoyl-CoA <=> Crotonoyl-CoA. Butanoyl-CoA + FAD <=> FADH2 + Crotonoyl-CoA (R01175, EC 1.3.8.1). Catalysed by butyryl-CoA dehydrogenase: 132545070.
* Benzoyl phosphate <=> Benzoate. Benzoyl phosphate + H2O <=> Benzoate + Orthophosphate (R01421, EC 3.6.1.7). Catalysed by acylphosphatase: 132553077.
* Pyridoxamine <=> Pyridoxal. Pyridoxamine + H2O + Oxygen <=> Pyridoxal + Ammonia + Hydrogen peroxide (R01710, EC 1.4.3.5). Catalysed by pyridoxamine 5'-phosphate oxidase: 132565571.
* Pyridoxine <=> Pyridoxal. Pyridoxine + Oxygen <=> Pyridoxal + Hydrogen peroxide (R01711, EC 1.4.3.5). Catalysed by pyridoxamine 5'-phosphate oxidase: 132565571.
* O-Phospho-L-homoserine <=> L-Threonine. O-Phospho-L-homoserine + H2O <=> L-Threonine + Orthophosphate (R01466, EC 4.2.3.1). Catalysed by threonine synthase: 132564408.
* L-Threonine <=> Glycine. L-Threonine <=> Glycine + Acetaldehyde (R00751, EC 4.1.2.48). Catalysed by threonine aldolase: 132543893.
* L-Homoserine <=> O-Succinyl-L-homoserine. Succinyl-CoA + L-Homoserine <=> CoA + O-Succinyl-L-homoserine (R01777, EC 2.3.1.46). Catalysed by homoserine O-acetyltransferase/O-succinyltransferase: 132562461.
* L-Rhamnono-1,4-lactone <=> L-Rhamnonate. L-Rhamnono-1,4-lactone + H2O <=> L-Rhamnonate (R03772, EC 3.1.1.65). Catalysed by L-rhamnono-1,4-lactonase: 132563174.
* L-Rhamnonate <=> 2-Dehydro-3-deoxy-L-rhamnonate. L-Rhamnonate <=> 2-Dehydro-3-deoxy-L-rhamnonate + H2O (R03774, EC 4.2.1.90). Catalysed by L-rhamnonate dehydratase: 132559035.
* 6-Hydroxyhexanoic acid <=> Adipate semialdehyde. 6-Hydroxyhexanoic acid + NADP+ <=> Adipate semialdehyde + NADPH + H+ (R05231, EC 1.1.1.2). Catalysed by alcohol dehydrogenase (NADP+): 132552774.
* meso-2,6-Diaminoheptanedioate <=> L-Lysine. meso-2,6-Diaminoheptanedioate <=> L-Lysine + CO2 (R00451, EC 4.1.1.20). Catalysed by diaminopimelate decarboxylase: 132564402.
* 3-Hydroxy-5-methylhex-4-enoyl-CoA <=> 5-Methyl-3-oxo-4-hexenoyl-CoA. 3-Hydroxy-5-methylhex-4-enoyl-CoA + NAD+ <=> 5-Methyl-3-oxo-4-hexenoyl-CoA + NADH + H+ (R08094, EC 1.1.1.35). Catalysed by 3-hydroxyacyl-CoA dehydrogenase: 132559822.
* Protoanemonin <=> cis-Acetylacrylate. Protoanemonin + H2O <=> cis-Acetylacrylate (R05510, EC 3.1.1.45). Catalysed by carboxymethylenebutenolidase: 132544817.
* cis-4-Carboxymethylenebut-2-en-4-olide <=> 2-Maleylacetate. cis-4-Carboxymethylenebut-2-en-4-olide + H2O <=> 2-Maleylacetate (R03893, EC 3.1.1.45). Catalysed by carboxymethylenebutenolidase: 132544817.
* Chloroacetaldehyde <=> Chloroacetic acid. Chloroacetaldehyde + NAD+ + H2O <=> Chloroacetic acid + NADH + H+ (R05286, EC 1.2.1.3). Catalysed by aldehyde dehydrogenase (NAD+): 132545794.
* trans-3-Chloro-2-propene-1-ol <=> trans-3-Chloroallyl aldehyde. trans-3-Chloro-2-propene-1-ol + NAD+ <=> trans-3-Chloroallyl aldehyde + NADH + H+ (R05233, EC 1.1.1.1). Catalysed by S-(hydroxymethyl)glutathione dehydrogenase / alcohol dehydrogenase: 132548737.
* trans-3-Chloroallyl aldehyde <=> trans-3-Chloroacrylic acid. trans-3-Chloroallyl aldehyde + H2O <=> trans-3-Chloroacrylic acid + 2 H+ (R05237, EC 1.2.1.3). Catalysed by aldehyde dehydrogenase (NAD+): 132545794.
* cis-3-Chloro-2-propene-1-ol <=> cis-3-Chloroallyl aldehyde. cis-3-Chloro-2-propene-1-ol + NAD+ <=> cis-3-Chloroallyl aldehyde + NADH + H+ (R05234, EC 1.1.1.1). Catalysed by S-(hydroxymethyl)glutathione dehydrogenase / alcohol dehydrogenase: 132548737.
* cis-3-Chloroallyl aldehyde <=> cis-3-Chloroacrylic acid. cis-3-Chloroallyl aldehyde + H2O <=> cis-3-Chloroacrylic acid + 2 H+ (R05238, EC 1.2.1.3). Catalysed by aldehyde dehydrogenase (NAD+): 132545794.
* cis-2-Chloro-4-carboxymethylenebut-2-en-1,4-olide <=> 2-Chloromaleylacetate. cis-2-Chloro-4-carboxymethylenebut-2-en-1,4-olide + H2O <=> 2-Chloromaleylacetate (R05511, EC 3.1.1.45). Catalysed by carboxymethylenebutenolidase: 132544817.
* trans-4-Carboxymethylenebut-2-en-4-olide <=> 2-Maleylacetate. trans-4-Carboxymethylenebut-2-en-4-olide + H2O <=> 2-Maleylacetate (R06838, EC 3.1.1.45). Catalysed by carboxymethylenebutenolidase: 132544817.
* 2,5-Dichloro-carboxymethylenebut-2-en-4-olide <=> 2,5-Dichloro-4-oxohex-2-enedioate. 2,5-Dichloro-carboxymethylenebut-2-en-4-olide + H2O <=> 2,5-Dichloro-4-oxohex-2-enedioate (R06835, EC 3.1.1.45). Catalysed by carboxymethylenebutenolidase: 132544817.
* 1-Hydroxymethylnaphthalene <=> 1-Naphthaldehyde. 1-Hydroxymethylnaphthalene + NAD+ <=> 1-Naphthaldehyde + NADH + H+ (R06917, EC 1.1.1.1). Catalysed by S-(hydroxymethyl)glutathione dehydrogenase / alcohol dehydrogenase: 132548737.
* (2-Naphthyl)methanol <=> 2-Naphthaldehyde. (2-Naphthyl)methanol + NAD+ <=> 2-Naphthaldehyde + NADH + H+ (R06927, EC 1.1.1.1). Catalysed by S-(hydroxymethyl)glutathione dehydrogenase / alcohol dehydrogenase: 132548737.
* 2-Phenylacetamide <=> Phenylacetic acid. 2-Phenylacetamide + H2O <=> Phenylacetic acid + Ammonia (R02540, EC 3.5.1.4). Catalysed by amidase: 132560706.
* Benzamide <=> Benzoate. Benzamide + H2O <=> Benzoate + Ammonia (R05590, EC 3.5.1.4). Catalysed by amidase: 132560706.
* 5-Fluoromuconolactone <=> 2-Maleylacetate. 5-Fluoromuconolactone + H2O <=> 2-Maleylacetate + Hydrofluoric acid (R08120, EC 3.1.1.45). Catalysed by carboxymethylenebutenolidase: 132544817.
* 4-Fluoromuconolactone <=> 2-Maleylacetate. 4-Fluoromuconolactone + H2O <=> 2-Maleylacetate + Hydrofluoric acid (R08121, EC 3.1.1.45). Catalysed by carboxymethylenebutenolidase: 132544817.
* L-Fuconate <=> 2-Dehydro-3-deoxy-L-fuconate. L-Fuconate <=> 2-Dehydro-3-deoxy-L-fuconate + H2O (R03688, EC 4.2.1.68). Catalysed by L-fuconate dehydratase: 132556392.
* 2,3,5-Trichlorodienelactone <=> 2,3,5-Trichloromaleylacetate. 2,3,5-Trichlorodienelactone + H2O <=> 2,3,5-Trichloromaleylacetate (R09136, EC 3.1.1.45). Catalysed by carboxymethylenebutenolidase: 132544817.
* 3-Chloro-2-methyldienelactone <=> 3-Chloro-2-methylmaleylacetate. 3-Chloro-2-methyldienelactone + H2O <=> 3-Chloro-2-methylmaleylacetate (R09220, EC 3.1.1.45). Catalysed by carboxymethylenebutenolidase: 132544817.
* 2-Chloro-5-methyl-cis-dienelactone <=> 2-Chloro-5-methylmaleylacetate. 2-Chloro-5-methyl-cis-dienelactone + H2O <=> 2-Chloro-5-methylmaleylacetate (R09222, EC 3.1.1.45). Catalysed by carboxymethylenebutenolidase: 132544817.

[Other genes on the map]
* 132550615: alpha-methylacyl-CoA racemase [K01796; EC 5.1.99.4]
* 132556217: L-fucose mutarotase [K02431; EC 5.1.3.29]

[Modules complete in this genome]
* Pentose phosphate pathway, non-oxidative phase, fructose-6P => ribose-5P (M00007)
* CAM (Crassulacean acid metabolism), light (M00169)
